Fatty acid biosynthesis in Kallipyga massiliensis ph2
Subsystem of 1118059.3 (emmamglass/ProbioticsAndWomensHealth), a genome-scale metabolic model of Kallipyga massiliensis ph2. It holds 8 reactions and 4 genes.
The model file names no subsystems; reactions are grouped by the subsystem or pathway that their identifiers have in BiGG, VMH, KEGG or MetaCyc, so a group may be only a fragment of its pathway.
The model names genes by KEGG entries, such as anx:ACH33_12065. These are probably homologs, not this organism's own genes.

- R-3-hydroxypalmitoyl-acyl-carrierprotein- + NADP + 2 H+ ⇌ 3-oxohexadecanoyl-acp + NADPH in the cytosol. (3R)-3-Hydroxypalmitoyl-[acyl-carrier-protein]:NADP+ oxidoreductase (EC 1.1.1.100, 2.3.1.85, 2.3.1.86), encoded by anx:ACH33_12065 or dwd:DSCW_59060.
- D-3-Hydroxydodecanoyl-[acp] + NADP ⇌ 3-oxododecanoyl-acp + NADPH in the cytosol. 3-Oxo-Dodecanoyl-[Acyl-Carrier Protein] Reductase (EC 1.1.1.100, 2.3.1.85, 2.3.1.86), encoded by anx:ACH33_12065 or dwd:DSCW_59060.
- (R)-3-Hydroxydecanoyl-[acyl-carrier protein] + NADP ⇌ 3-oxodecanoyl-acp + NADPH + H+ in the cytosol. (3R)-3-Hydroxydecanoyl-[acyl-carrier-protein]:NADP+ oxidoreductase (EC 1.1.1.100, 2.3.1.85, 2.3.1.86), encoded by anx:ACH33_12065 or dwd:DSCW_59060.
- (R)-3-Hydroxybutanoyl-[acyl-carrier protein] + NADP ⇌ Acetoacetyl-ACP + NADPH in the cytosol. (3R)-3-Hydroxybutanoyl-[acyl-carrier protein]:NADP+ oxidoreductase (EC 1.1.1.100, 2.3.1.85, 2.3.1.86), encoded by anx:ACH33_12065 or dwd:DSCW_59060.
- HMA + NADP ⇌ 3-oxotetradecanoyl-acp + NADPH in the cytosol. 3-Oxo-Meristoyl-[Acyl-Carrier Protein] Reductase (EC 1.1.1.100, 2.3.1.85, 2.3.1.86), encoded by anx:ACH33_12065 or dwd:DSCW_59060.
- (R)-3-Hydroxyoctanoyl-[acyl-carrier protein] + NADP ⇌ 3-oxooctanoyl-acp + NADPH + H+ in the cytosol. (3R)-3-Hydroxyoctanoyl-[acyl-carrier-protein]:NADP+ oxidoreductase (EC 1.1.1.100, 2.3.1.85, 2.3.1.86), encoded by anx:ACH33_12065 or dwd:DSCW_59060.
- D-3-Hydroxyhexanoyl-[acp] + NADP ⇌ 3-Oxohexanoyl-[acp] + NADPH in the cytosol. 3-Hydroxyhexanoyl-[Acyl-Carrier Protein] Reductase (EC 1.1.1.100, 2.3.1.85, 2.3.1.86), encoded by anx:ACH33_12065 or dwd:DSCW_59060.
- Palmitate + ATP + CoA → Palmitoyl-CoA + PPi + AMP + H+ in the cytosol. Acyl-Coenzyme A Ligase (EC 6.2.1.3), encoded by hhc:M911_15800 or eyy:EGYY_03190.

Genes: anx:ACH33_12065, dwd:DSCW_59060, hhc:M911_15800, eyy:EGYY_03190